Lactobacillus plantarum strain P76 (Tjmoutinho/Lactobacillus): Amino sugar and nucleotide sugar metabolism
Organism: Lactiplantibacillus plantarum
15 reactions and 17 genes.
The model file names no subsystems; reactions are grouped by the subsystem or pathway that their identifiers have in BiGG, VMH, KEGG or MetaCyc, so a group may be only a fragment of its pathway.

1. ATP:L-arabinose 1-phosphotransferase (rxn01287_c), EC 2.7.1.46
   ATP + L-Arabinose ⇌ ADP + H+ + beta-L-Arabinose 1-phosphate  (cytosol)
   Genes: 1590_._335_._peg_._710

2. CDP-3,6-dideoxy-D-glucose 2-epimerase (rxn02975_c), EC 5.1.3.10
   CDPparatose ⇌ CDPtyvelose  (cytosol)
   Genes: 1590_._335_._peg_._1633

3. N-Acetyl-D-glucosamine-6-phosphate amidohydrolase (rxn01484_c), EC 3.5.1.25
   H2O + N-Acetyl-D-glucosamine 6-phosphate ⇌ Acetate + D-Glucosamine phosphate  (cytosol)
   Genes: 1590_._335_._peg_._3036

4. D-glucosamine-6-phosphate aminohydrolase (ketol isomerizing) (rxn00552_c), EC 3.5.99.6
   H2O + D-Glucosamine phosphate → NH3 + D-fructose-6-phosphate  (cytosol)
   Genes: 1590_._335_._peg_._988

5. D-Glucosamine 1-phosphate 1,6-phosphomutase (rxn01485_c), EC 5.4.2.10
   D-Glucosamine1-phosphate ⇌ D-Glucosamine phosphate  (cytosol)
   Genes: 1590_._335_._peg_._1245

6. N-Acetyl-D-glucosamine 6-phosphate 2-epimerase (rxn01506_c), EC 5.1.3.9
   N-Acetyl-D-glucosamine 6-phosphate ⇌ N-Acetylmannosamine 6-phosphate  (cytosol)
   Genes: 1590_._335_._peg_._687

7. ATP:N-acyl-D-mannosamine 6-phosphotransferase (rxn01951_c), EC 2.7.1.60
   ATP + N-Acetyl-D-mannosamine ⇌ ADP + H+ + N-Acetylmannosamine 6-phosphate  (cytosol)
   Genes: 1590_._335_._peg_._1360 or 1590_._335_._peg_._736

8. UDP-N-acetylmuramate:NADP+ oxidoreductase (rxn02285_c), EC 1.1.1.158, 1.3.1.98
   NADP + UDP-MurNAc ⇌ NADPH + H+ + UDP-N-acetylglucosamine enolpyruvate  (cytosol)
   Genes: 1590_._335_._peg_._1239

9. Phosphoenolpyruvate:UDP-N-acetyl-D-glucosamine 1-carboxyvinyl-transferase (rxn00461_c), EC 2.5.1.7
   UDP-N-acetylglucosamine + Phosphoenolpyruvate ⇌ Phosphate + UDP-N-acetylglucosamine enolpyruvate  (cytosol)
   Genes: 1590_._335_._peg_._1824 or 1590_._335_._peg_._2437

10. Acetyl-CoA:D-glucosamine-1-phosphate N-acetyltransferase (rxn03638_c), EC 2.3.1.157
   Acetyl-CoA + D-Glucosamine1-phosphate → CoA + H+ + N-Acetyl-D-glucosamine1-phosphate  (cytosol)
   Genes: 1590_._335_._peg_._1804 and 1590_._335_._peg_._1804

11. UTP:N-acetyl-alpha-D-glucosamine-1-phosphate uridylyltransferase (rxn00293_c), EC 2.7.7.23
   UTP + N-Acetyl-D-glucosamine1-phosphate ⇌ PPi + UDP-N-acetylglucosamine  (cytosol)
   Genes: (1590_._335_._peg_._1804 and 1590_._335_._peg_._1804) or 1590_._335_._peg_._810

12. UDP-N-acetyl-D-glucosamine 2-epimerase (rxn00292_c), EC 3.2.1.183, 5.1.3.14
   H2O + UDP-N-acetylglucosamine → UDP + N-Acetyl-D-mannosamine  (cytosol)
   Genes: 1590_._335_._peg_._1633

13. UDP-N-acetyl-D-glucosamine 4-epimerase (rxn00295_c), EC 5.1.3.2, 5.1.3.7
   UDP-N-acetylglucosamine ⇌ UDP-N-acetyl-D-galactosamine  (cytosol)
   Genes: 1590_._335_._peg_._2280 or 1590_._335_._peg_._2376 or 1590_._335_._peg_._623

14. UDP-N-acetyl-D-glucosamine 2-epimerase (rxn00297_c), EC 5.1.3.14
   UDP-N-acetylglucosamine ⇌ UDP-N-acetyl-D-mannosamine  (cytosol)
   Genes: 1590_._335_._peg_._1633

15. ATP:D-galacturonate 1-phosphotransferase (rxn01455_c), EC 2.7.1.44
   ATP + D-Galacturonate ⇌ ADP + H+ + D-Galacturonate 1-phosphate  (cytosol)
   Genes: 1590_._335_._peg_._59

Genes: 1590_._335_._peg_._710, 1590_._335_._peg_._1633, 1590_._335_._peg_._2280, 1590_._335_._peg_._2376, 1590_._335_._peg_._623, 1590_._335_._peg_._3036, 1590_._335_._peg_._1360, 1590_._335_._peg_._736, 1590_._335_._peg_._988, 1590_._335_._peg_._687, 1590_._335_._peg_._1239, 1590_._335_._peg_._1824, 1590_._335_._peg_._2437, 1590_._335_._peg_._1804, 1590_._335_._peg_._59, 1590_._335_._peg_._1245, 1590_._335_._peg_._810